fwgem Ectocarpus sp6 SP: cholesterol biosynthesis (diatoms)
Organism: Ectocarpus
5 reactions and 11 genes.

1. sterol,NADPH:oxygen oxidoreductase (14-methyl cleaving) (RXN-11881)
   3 dioxygen + 3 a reduced [NADPH-hemoprotein reductase] + 4α,14α-dimethyl-5α-cholesta-8,24-dien-3β-ol → 4 H2O + 3 an oxidized [NADPH-hemoprotein reductase] + H+ + 4α-methyl-5α-cholesta-8,14,24-trien-3β-ol + formate  (cytosol)
   Genes: (Ecto_sp6_S_contig41_12005_1) or (Ecto_sp6_S_contig19_5532_1)

2. sterol,NADPH:oxygen oxidoreductase (14-methyl cleaving) (RXN-11878)
   4α-methyl-5α-cholesta-8,14,24-trien-3β-ol + NADPH + H+ → 4α-methyl-zymosterol + NADP+  (cytosol)
   Genes: (Ecto_sp6_S_contig27_8155_1) or (Ecto_sp6_S_contig68_15728_1)

3. 4-methylsterol monooxygenase (RXN-13709)
   4α-methyl-zymosterol + 3 dioxygen + 6 a ferrocytochrome b5 + 5 H+ → 4α-carboxy-5α-cholesta-8,24-dien-3β-ol + 6 a ferricytochrome b5 + 4 H2O  (cytosol)
   Genes: (Ecto_sp6_S_contig24_7482_1) or (Ecto_sp6_S_contig24_7481_1)

4. RXN-11887
   5α-cholesta-7,24-dien-3β-ol + 2 a ferrocytochrome b5 + dioxygen + 2 H+ → 7-dehydrodesmosterol + 2 a ferricytochrome b5 + 2 H2O  (cytosol)
   Genes: (Ecto_sp6_S_contig68_15681_1) or (Ecto_sp6_S_contig49_13073_1)

5. RXN66-27
   7-dehydrodesmosterol + NADPH + H+ → desmosterol + NADP+  (cytosol)
   Genes: (Ecto_sp6_S_contig127_2499_1 and Ecto_sp6_S_contig117_1838_1) or (Ecto_sp6_S_contig2_5978_1)